Pathway: Purine metabolism - Campylobacter jejuni subsp. jejuni 81-176
KEGG pathway cjj00230
Organism: Campylobacter jejuni subsp. jejuni 81-176 (Prokaryotes > Bacteria > Campylobacterota > Campylobacter)
Projected from a reference pathway through KEGG orthologs, so not all of it need apply to this organism.
Class: Metabolism > Nucleotide metabolism

Guanine ribonucleotide biosynthesis, IMP => GDP,GTP (module M00050, complete in this genome):
1) IMP => Xanthosine 5'-phosphate. IMP + NAD+ + H2O <=> Xanthosine 5'-phosphate + NADH + H+ (R01130, EC 1.1.1.205). Catalysed by IMP dehydrogenase: guaB (CJJ81176_1078).
2) Xanthosine 5'-phosphate => GMP. ATP + Xanthosine 5'-phosphate + Ammonia <=> AMP + Diphosphate + GMP (R01230, EC 6.3.5.2). Catalysed by GMP synthase (glutamine-hydrolysing): guaA (CJJ81176_1264). Alternatively: ATP + Xanthosine 5'-phosphate + L-Glutamine + H2O <=> AMP + Diphosphate + GMP + L-Glutamate (R01231, EC 6.3.5.2). Catalysed by GMP synthase (glutamine-hydrolysing): guaA.
3) GMP <=> GDP. ATP + GMP <=> ADP + GDP (R00332, EC 2.7.4.8). Catalysed by guanylate kinase: CJJ81176_1192.
4) GDP <=> GTP. ATP + GDP <=> ADP + GTP (R00330, EC 2.7.4.6). Catalysed by nucleoside-diphosphate kinase: ndk (CJJ81176_0354).

Adenine ribonucleotide biosynthesis, IMP => ADP,ATP (module M00049, complete in this genome):
1) IMP => N6-(1,2-Dicarboxyethyl)-AMP. GTP + IMP + L-Aspartate <=> GDP + Orthophosphate + N6-(1,2-Dicarboxyethyl)-AMP (R01135, EC 6.3.4.4). Catalysed by adenylosuccinate synthase: purA (CJJ81176_1490).
2) N6-(1,2-Dicarboxyethyl)-AMP => AMP. N6-(1,2-Dicarboxyethyl)-AMP <=> Fumarate + AMP (R01083, EC 4.3.2.2). Catalysed by adenylosuccinate lyase: purB-1 (CJJ81176_0050).
3) AMP <=> ADP. ATP + AMP <=> 2 ADP (R00127, EC 2.7.4.3). Catalysed by adenylate kinase: adk (CJJ81176_0667).
4) ADP <=> ATP. ATP + NDP <=> ADP + Nucleoside triphosphate (R00331, EC 2.7.4.6). Catalysed by nucleoside-diphosphate kinase: ndk.

Deoxyribonucleotide biosynthesis, ADP/GDP/CDP/UDP => dATP/dGTP/dCTP/dUTP (module M00053, complete in this genome):
1) ADP => dADP. dADP + Thioredoxin disulfide + H2O <=> Thioredoxin + ADP (R02017, EC 1.17.4.1). Catalysed by ribonucleoside-diphosphate reductase alpha chain: nrdA (CJJ81176_0051); ribonucleoside-diphosphate reductase beta chain: nrdB (CJJ81176_0256).
2) dADP <=> dATP. ATP + dADP <=> ADP + dATP (R01137, EC 2.7.4.6). Catalysed by nucleoside-diphosphate kinase: ndk.
3) New starting compound: GDP => dGDP. dGDP + Thioredoxin disulfide + H2O <=> GDP + Thioredoxin (R02019, EC 1.17.4.1). Catalysed by ribonucleoside-diphosphate reductase alpha chain: nrdA; ribonucleoside-diphosphate reductase beta chain: nrdB.
4) dGDP <=> dGTP. ATP + dGDP <=> ADP + dGTP (R01857, EC 2.7.4.6). Catalysed by nucleoside-diphosphate kinase: ndk.
5) New starting compound: CDP => dCDP. dCDP + Thioredoxin disulfide + H2O <=> Thioredoxin + CDP (R02024, EC 1.17.4.1). Catalysed by ribonucleoside-diphosphate reductase alpha chain: nrdA; ribonucleoside-diphosphate reductase beta chain: nrdB.
6) dCDP => dCTP. ATP + dCDP <=> ADP + dCTP (R02326, EC 2.7.4.6). Catalysed by nucleoside-diphosphate kinase: ndk.
7) New starting compound: UDP => dUDP. dUDP + Thioredoxin disulfide + H2O <=> Thioredoxin + UDP (R02018, EC 1.17.4.1). Catalysed by ribonucleoside-diphosphate reductase alpha chain: nrdA; ribonucleoside-diphosphate reductase beta chain: nrdB.
8) dUDP => dUTP. ATP + dUDP <=> ADP + dUTP (R02331, EC 2.7.4.6). Catalysed by nucleoside-diphosphate kinase: ndk.

De novo purine biosynthesis, PRPP + glutamine => IMP (module M00048, partly present):
1) 5-Phospho-alpha-D-ribose 1-diphosphate + L-Glutamine => 5-Phosphoribosylamine. 5-Phosphoribosylamine + Diphosphate + L-Glutamate <=> L-Glutamine + 5-Phospho-alpha-D-ribose 1-diphosphate + H2O (R01072, EC 2.4.2.14). Catalysed by amidophosphoribosyltransferase: purF (CJJ81176_0227).
2) 5-Phosphoribosylamine => 5'-Phosphoribosylglycinamide. ATP + 5-Phosphoribosylamine + Glycine <=> ADP + Orthophosphate + 5'-Phosphoribosylglycinamide (R04144, EC 6.3.4.13). Catalysed by phosphoribosylamine---glycine ligase: purD (CJJ81176_1266).
3) 5'-Phosphoribosylglycinamide => 5'-Phosphoribosyl-N-formylglycinamide. 10-Formyltetrahydrofolate + 5'-Phosphoribosylglycinamide <=> Tetrahydrofolate + 5'-Phosphoribosyl-N-formylglycinamide (R04325, EC 2.1.2.2). Catalysed by phosphoribosylglycinamide formyltransferase 1: purN (CJJ81176_0218).
4) 5'-Phosphoribosyl-N-formylglycinamide => 2-(Formamido)-N1-(5'-phosphoribosyl)acetamidine. ATP + 5'-Phosphoribosyl-N-formylglycinamide + L-Glutamine + H2O <=> ADP + Orthophosphate + 2-(Formamido)-N1-(5'-phosphoribosyl)acetamidine + L-Glutamate (R04463, EC 6.3.5.3). Catalysed by phosphoribosylformylglycinamidine synthase subunit PurS: purS (CJJ81176_0541); phosphoribosylformylglycinamidine synthase subunit PurQ / glutaminase: purQ (CJJ81176_0542); phosphoribosylformylglycinamidine synthase subunit PurL: purL (CJJ81176_0978).
5) 2-(Formamido)-N1-(5'-phosphoribosyl)acetamidine => Aminoimidazole ribotide. ATP + 2-(Formamido)-N1-(5'-phosphoribosyl)acetamidine <=> ADP + Orthophosphate + Aminoimidazole ribotide (R04208, EC 6.3.3.1). Catalysed by phosphoribosylformylglycinamidine cyclo-ligase: purM (CJJ81176_1514).
6) Aminoimidazole ribotide => 5-Carboxyamino-1-(5-phospho-D-ribosyl)imidazole. Reaction R07404. No gene is listed for this step.
7) 5-Carboxyamino-1-(5-phospho-D-ribosyl)imidazole <=> 1-(5-Phospho-D-ribosyl)-5-amino-4-imidazolecarboxylate (R07405, EC 5.4.99.18). Catalysed by 5-(carboxyamino)imidazole ribonucleotide mutase: purE (CJJ81176_0725).
8) 1-(5-Phospho-D-ribosyl)-5-amino-4-imidazolecarboxylate <=> 1-(5'-Phosphoribosyl)-5-amino-4-(N-succinocarboxamide)-imidazole. ATP + 1-(5-Phospho-D-ribosyl)-5-amino-4-imidazolecarboxylate + L-Aspartate <=> ADP + Orthophosphate + 1-(5'-Phosphoribosyl)-5-amino-4-(N-succinocarboxamide)-imidazole (R04591, EC 6.3.2.6). Catalysed by phosphoribosylaminoimidazole-succinocarboxamide synthase: purC (CJJ81176_0540).
9) 1-(5'-Phosphoribosyl)-5-amino-4-(N-succinocarboxamide)-imidazole <=> 1-(5'-Phosphoribosyl)-5-amino-4-imidazolecarboxamide. 1-(5'-Phosphoribosyl)-5-amino-4-(N-succinocarboxamide)-imidazole <=> Fumarate + 1-(5'-Phosphoribosyl)-5-amino-4-imidazolecarboxamide (R04559, EC 4.3.2.2). Catalysed by adenylosuccinate lyase: purB-1.
10) 1-(5'-Phosphoribosyl)-5-amino-4-imidazolecarboxamide => 1-(5'-Phosphoribosyl)-5-formamido-4-imidazolecarboxamide. 10-Formyltetrahydrofolate + 1-(5'-Phosphoribosyl)-5-amino-4-imidazolecarboxamide <=> Tetrahydrofolate + 1-(5'-Phosphoribosyl)-5-formamido-4-imidazolecarboxamide (R04560, EC 2.1.2.3). Catalysed by phosphoribosylaminoimidazolecarboxamide formyltransferase / IMP cyclohydrolase: purH (CJJ81176_0976).
11) 1-(5'-Phosphoribosyl)-5-formamido-4-imidazolecarboxamide <=> IMP. IMP + H2O <=> 1-(5'-Phosphoribosyl)-5-formamido-4-imidazolecarboxamide (R01127, EC 3.5.4.10). Catalysed by phosphoribosylaminoimidazolecarboxamide formyltransferase / IMP cyclohydrolase: purH.

Adenine ribonucleotide degradation, AMP => Urate (module M00958, partly present):
1) AMP => IMP. Reaction R00181. No gene is listed for this step.
2) IMP => Inosine. IMP + H2O <=> Inosine + Orthophosphate (R01126, EC 3.1.3.5). Catalysed by 5'/3'-nucleotidase: surE (CJJ81176_0317).
3) From the substrate of step 1: AMP => Adenosine. AMP + H2O <=> Adenosine + Orthophosphate (R00183, EC 3.1.3.5). Catalysed by 5'/3'-nucleotidase: surE.
4) Adenosine => Inosine. Adenosine + H2O <=> Inosine + Ammonia (R01560, EC 3.5.4.4). Catalysed by purine-nucleoside/S-methyl-5'-thioadenosine phosphorylase / adenosine deaminase: CJJ81176_1230.
5) Inosine <=> Hypoxanthine. Inosine + Orthophosphate <=> Hypoxanthine + alpha-D-Ribose 1-phosphate (R01863, EC 2.4.2.1). Catalysed by purine-nucleoside/S-methyl-5'-thioadenosine phosphorylase / adenosine deaminase: CJJ81176_1230.
6) Hypoxanthine => Xanthine. Reaction R01768 or R01769. No gene is listed for this step.
7) Xanthine => Urate. Reaction R02103 or R02107. No gene is listed for this step.

Guanine ribonucleotide degradation, GMP => Urate (module M00959, partly present):
1) GMP => Guanosine. GMP + H2O <=> Guanosine + Orthophosphate (R01227, EC 3.1.3.5). Catalysed by 5'/3'-nucleotidase: surE.
2) Guanosine <=> Guanine. Guanosine + Orthophosphate <=> Guanine + alpha-D-Ribose 1-phosphate (R02147, EC 2.4.2.1). Catalysed by purine-nucleoside/S-methyl-5'-thioadenosine phosphorylase / adenosine deaminase: CJJ81176_1230.
3) Guanine => Xanthine. Reaction R01676. No gene is listed for this step.
4) Xanthine => Urate. Reaction R02103 or R02107. No gene is listed for this step.

Further reactions:
  5-Hydroxyisourate => 5-Hydroxy-2-oxo-4-ureido-2,5-dihydro-1H-imidazole-5-carboxylate. 5-Hydroxyisourate + H2O <=> 5-Hydroxy-2-oxo-4-ureido-2,5-dihydro-1H-imidazole-5-carboxylate (R06601, EC 3.5.2.17). Catalysed by 5-hydroxyisourate hydrolase: CJJ81176_0738.
  D-Ribose 5-phosphate => 5-Phospho-alpha-D-ribose 1-diphosphate. ATP + D-Ribose 5-phosphate <=> AMP + 5-Phospho-alpha-D-ribose 1-diphosphate (R01049, EC 2.7.6.1). Catalysed by ribose-phosphate pyrophosphokinase: prsA (CJJ81176_0925).
  1-(5'-Phosphoribosyl)-5-amino-4-imidazolecarboxamide <=> 5-Amino-4-imidazolecarboxyamide. 1-(5'-Phosphoribosyl)-5-amino-4-imidazolecarboxamide + Diphosphate <=> 5-Amino-4-imidazolecarboxyamide + 5-Phospho-alpha-D-ribose 1-diphosphate (R04378, EC 2.4.2.7). Catalysed by adenine phosphoribosyltransferase: apt (CJJ81176_0934).
  dAMP <=> dADP. ATP + dAMP <=> ADP + dADP (R01547, EC 2.7.4.3). Catalysed by adenylate kinase: adk.
  dAMP <=> Deoxyadenosine. dAMP + H2O <=> Deoxyadenosine + Orthophosphate (R02088, EC 3.1.3.5). Catalysed by 5'/3'-nucleotidase: surE.
  AMP <=> Adenine. AMP + Diphosphate <=> Adenine + 5-Phospho-alpha-D-ribose 1-diphosphate (R00190, EC 2.4.2.7). Catalysed by adenine phosphoribosyltransferase: apt.
  Adenosine <=> Adenine. Adenosine + Orthophosphate <=> Adenine + alpha-D-Ribose 1-phosphate (R01561, EC 2.4.2.1). Catalysed by purine-nucleoside/S-methyl-5'-thioadenosine phosphorylase / adenosine deaminase: CJJ81176_1230.
  Xanthine => Xanthosine 5'-phosphate. Xanthosine 5'-phosphate + Diphosphate <=> Xanthine + 5-Phospho-alpha-D-ribose 1-diphosphate (R02142, EC 2.4.2.22). Catalysed by xanthine phosphoribosyltransferase: CJJ81176_1373.
  Xanthosine 5'-phosphate => Xanthosine. Xanthosine 5'-phosphate + H2O <=> Xanthosine + Orthophosphate (R02719, EC 3.1.3.5). Catalysed by 5'/3'-nucleotidase: surE.
  ADP => P1,P4-Bis(5'-adenosyl)tetraphosphate. ADP + ATP <=> Orthophosphate + P1,P4-Bis(5'-adenosyl)tetraphosphate (R00126, EC 2.7.7.53). Catalysed by ATP adenylyltransferase: CJJ81176_0520.
  Guanine => GMP. GMP + Diphosphate <=> Guanine + 5-Phospho-alpha-D-ribose 1-diphosphate (R01229, EC 2.4.2.22). Catalysed by xanthine phosphoribosyltransferase: CJJ81176_1373.
  dGTP => dGMP. dGTP + H2O <=> dGMP + Diphosphate (R01855, EC 3.6.1.-). Catalysed by XTP/dITP diphosphohydrolase: CJJ81176_1377.
  dGMP <=> Deoxyguanosine. dGMP + H2O <=> Deoxyguanosine + Orthophosphate (R01968, EC 3.1.3.5). Catalysed by 5'/3'-nucleotidase: surE.
  dGMP <=> dGDP. ATP + dGMP <=> ADP + dGDP (R02090, EC 2.7.4.8). Catalysed by guanylate kinase: CJJ81176_1192.
  N6-Succino-2-amino-2'-deoxyadenylate => dZMP. N6-Succino-2-amino-2'-deoxyadenylate <=> dZMP + Fumarate (R12851, EC 4.3.2.2). Catalysed by adenylosuccinate lyase: purB-1.
  dZMP => dZDP. dZMP + ATP <=> dZDP + ADP (R12852, EC 2.7.4.8). Catalysed by guanylate kinase: CJJ81176_1192.
  dZDP => dZTP. dZDP + ATP <=> dZTP + ADP (R12853, EC 2.7.4.6). Catalysed by nucleoside-diphosphate kinase: ndk.
  GTP => Guanosine 3'-diphosphate 5'-triphosphate. ATP + GTP <=> AMP + Guanosine 3'-diphosphate 5'-triphosphate (R00429, EC 2.7.6.5). Catalysed by GTP diphosphokinase / guanosine-3',5'-bis(diphosphate) 3'-diphosphatase: CJJ81176_1288.
  Guanosine 3'-diphosphate 5'-triphosphate <=> Guanosine 3',5'-bis(diphosphate). Guanosine 3'-diphosphate 5'-triphosphate + H2O <=> Guanosine 3',5'-bis(diphosphate) + Orthophosphate (R03409, EC 3.6.1.11, 3.6.1.40). Catalysed by exopolyphosphatase / guanosine-5'-triphosphate,3'-diphosphate pyrophosphatase: CJJ81176_0377, CJJ81176_1251.
  Guanosine 3',5'-bis(diphosphate) <=> GDP. Guanosine 3',5'-bis(diphosphate) + H2O <=> GDP + Diphosphate (R00336, EC 3.1.7.2). Catalysed by GTP diphosphokinase / guanosine-3',5'-bis(diphosphate) 3'-diphosphatase: CJJ81176_1288.
  IDP <=> ITP. ATP + IDP <=> ADP + ITP (R00722, EC 2.7.4.6). Catalysed by nucleoside-diphosphate kinase: ndk.
  ITP => IMP. ITP + H2O <=> IMP + Diphosphate (R00720, EC 3.6.1.66). Catalysed by XTP/dITP diphosphohydrolase: CJJ81176_1377.
  alpha-D-Ribose 1-phosphate <=> D-Ribose 5-phosphate (R01057, EC 5.4.2.2). Catalysed by phosphomannomutase / phosphoglucomutase: algC (CJJ81176_1406).
  XTP => Xanthosine 5'-phosphate. XTP + H2O <=> Xanthosine 5'-phosphate + Diphosphate (R02720, EC 3.6.1.66). Catalysed by XTP/dITP diphosphohydrolase: CJJ81176_1377.
  dIDP <=> dITP. ATP + dIDP <=> ADP + dITP (R03530, EC 2.7.4.6). Catalysed by nucleoside-diphosphate kinase: ndk.
  dITP => 2'-Deoxyinosine 5'-phosphate. dITP + H2O <=> 2'-Deoxyinosine 5'-phosphate + Diphosphate (R03531, EC 3.6.1.66). Catalysed by XTP/dITP diphosphohydrolase: CJJ81176_1377.
  3'-AMP => Adenosine. 3'-AMP + H2O <=> Adenosine + Orthophosphate (R01562, EC 3.1.3.6). Catalysed by 5'/3'-nucleotidase: surE.
  Guanosine 3'-phosphate => Guanosine. Guanosine 3'-phosphate + H2O <=> Guanosine + Orthophosphate (R02148, EC 3.1.3.6). Catalysed by 5'/3'-nucleotidase: surE.
  Sulfate => Adenylyl sulfate. ATP + Sulfate <=> Diphosphate + Adenylyl sulfate (R00529, EC 2.7.7.4). Catalysed by sulfate adenylyltransferase: CJJ81176_1596.
  Adenylyl sulfate => P1,P4-Bis(5'-adenosyl)tetraphosphate. Adenylyl sulfate + ATP <=> Sulfate + P1,P4-Bis(5'-adenosyl)tetraphosphate (R01618, EC 2.7.7.53). Catalysed by ATP adenylyltransferase: CJJ81176_0520.

Modules complete in this genome:
  Adenine ribonucleotide biosynthesis, IMP => ADP,ATP (M00049)
  Guanine ribonucleotide biosynthesis, IMP => GDP,GTP (M00050)
  Deoxyribonucleotide biosynthesis, ADP/GDP/CDP/UDP => dATP/dGTP/dCTP/dUTP (M00053)
  PRPP biosynthesis, ribose-5P => PRPP (M00005)
